gapfilled_cpd15560_c0 (C-CoMP-STC/GEM-mit1002): Pentose and glucuronate interconversions
Organism: an organism or community that the file does not name
15 reactions and 9 genes.
The model file names no subsystems; reactions are grouped by the subsystem or pathway that their identifiers have in BiGG, VMH, KEGG or MetaCyc, so a group may be only a fragment of its pathway.

1. 5-Dehydro-4-deoxy-D-glucuronate ketol-isomerase (rxn03043_c0), EC 5.3.1.17
   5-Dehydro-4-deoxy-D-glucuronate <-> 2,5-Diketo-3-deoxy-D-gluconate  (cytosol)
   Genes: 2341

2. 2-Dehydro-3-deoxy-D-gluconate:NAD+ 5-oxidoreductase (rxn01124_c0), EC 1.1.1.125, 1.1.1.127
   NAD + 2-keto-3-deoxygluconate <-> NADH + H+ + 2,5-Diketo-3-deoxy-D-gluconate  (cytosol)
   Genes: 3196 or 2340

3. UTP:alpha-D-glucose-1-phosphate uridylyltransferase (rxn00213_c0), EC 2.7.7.9
   UTP + Glucose-1-phosphate -> PPi + UDP-glucose  (cytosol)
   Genes: 956

4. UDP-glucose:NAD+ 6-oxidoreductase (rxn00211_c0), EC 1.1.1.22
   H2O + 2 NAD + UDP-glucose <-> 2 NADH + 3 H+ + UDPglucuronate  (cytosol)
   Genes: 3440

5. D-Galacturonate aldose-ketose-isomerase (rxn01457_c0), EC 5.3.1.12
   D-Galacturonate <-> D-Tagaturonate  (cytosol)
   Genes: 2347

6. D-Galacturonate aldose-ketose-isomerase (rxn15293_c0), EC 5.3.1.12
   galacturonate <-> D-Tagaturonate  (cytosol)
   Genes: 2347

7. D-altronate hydro-lyase (2-dehydro-3-deoxy-D-gluconate-forming) (rxn01122_c0), EC 4.2.1.7
   D-Altronate -> H2O + 2-keto-3-deoxygluconate  (cytosol)
   Genes: 2346

8. D-Mannonate:NAD+ 5-oxidoreductase (rxn01775_c0), EC 1.1.1.57
   NAD + D-Mannonate <-> NADH + H+ + D-Fructuronate  (cytosol)
   Genes: 2348

9. D-glucuronate aldose-ketose-isomerase (rxn01080_c0), EC 5.3.1.12
   Glucuronate <-> D-Fructuronate  (cytosol)
   Genes: 2347

10. L-lyxose aldose-ketose-isomerase (rxn01394_c0), EC 5.3.1.-
   L-Lyxulose <-> L-Lyxose  (cytosol)
   Genes: 3190

11. L-Gulonate:NAD+ 3-oxidoreductase (rxn01913_c0), EC 1.1.1.45
   NAD + Gulonate <-> NADH + H+ + 3-Dehydro-L-gulonate  (cytosol)

12. D-xylose:NAD+ 1-oxidoreductase (rxn01041_c0), EC 1.1.1.121, 1.1.1.175
   NAD + Xylose <-> NADH + H+ + D-Xylonolactone  (cytosol)

13. L-Gulonate:NADP+ 6-oxidoreductase (rxn01079_c0), EC 1.1.1.19
   NADP + Gulonate <-> NADPH + H+ + Glucuronate  (cytosol)

14. D-mannonate hydro-lyase (rxn03885_c0), EC 4.2.1.8
   D-Mannonate -> H2O + 2-keto-3-deoxygluconate  (cytosol)

15. 2,5-dioxopentanoate:NADP+ 5-oxidoreductase (rxn00196_c0), EC 1.2.1.26, 1.2.1.3
   H2O + NADP + 2,5-Dioxopentanoate <-> NADPH + 2-Oxoglutarate + 2 H+  (cytosol)

Genes: 3440, 2341, 956, 3196, 2340, 2347, 2346, 2348, 3190